Photosynthesis in an organism or community that the file does not name
Subsystem of utex1 (iGEM-IISERP/Dry-Lab-2021), a genome-scale metabolic model of an organism or community that the file does not name. It holds 10 reactions and 47 genes.
The model file names no subsystems; reactions are grouped by the subsystem or pathway that their identifiers have in BiGG, VMH, KEGG or MetaCyc, so a group may be only a fragment of its pathway.

- H+ + 0.5 O2 + NADPH -> H2O + NADP in the cytoplasm. Mehler reaction (EC 1.6.3.2), encoded by M744_07425 or M744_07420.
- 2 H+ [cytoplasm] + 2 Ferricytochrome c6 [lysosome] + Plastoquinol-9 [lysosome] -> 4 H+ [lysosome] + 2 Ferrocytochrome c6 [lysosome] + Plastoquinone A [lysosome]. cytochrome b6/f complex (EC 1.10.9.1), encoded by M744_10480.
- 2 H+ [cytoplasm] + Plastoquinone A [lysosome] + 2 Reduced ferredoxin [cytoplasm] -> Plastoquinol-9 [lysosome] + 2 Oxidized ferredoxin [cytoplasm]. Cyclic Electron Flow (EC 1.18.1.2), encoded by M744_11820.
- 2 H+ [cytoplasm] + Plastoquinol-9 [lysosome] + 2 Oxidized plastocyanin [lysosome] -> 4 H+ [lysosome] + Plastoquinone A [lysosome] + 2 Reduced plastocyanin [lysosome]. cytochrome b6/f complex (EC 1.10.9.1), encoded by M744_10480.
- 2 H+ [cytoplasm] + Plastoquinone A [lysosome] + H2O [lysosome] + 2 Photosystem 2 photon [cytoplasm] -> 2 H+ [lysosome] + Plastoquinol-9 [lysosome] + 0.5 O2 [lysosome]. photosystem II, encoded by (M744_12270 or M744_09650 or M744_00850) and M744_13305 and M744_13530 and M744_10765 and M744_10770 and M744_01910 and M744_predicted_psbI and M744_predicted_psbj and M744_00685 and M744_10775 and M744_13295 and M744_01915 and M744_11490 and (M744_03830 or M744_08090) and M744_06610 and (M744_08300 or M744_13535) and M744_01545 and M744_07025 and M744_06360 and M744_06330 and M744_01295.
- Plastoquinol-9 + 0.5 O2 -> Plastoquinone A + H2O in the lysosome. cytochrome oxidase bd (plastocianine-8 2 protons) (lumen), encoded by M744_07645 and M744_07650.
- 4 H+ [cytoplasm] + 2 Reduced plastocyanin [lysosome] + 0.5 O2 [lysosome] -> 2 H+ [lysosome] + 2 Oxidized plastocyanin [lysosome] + H2O [lysosome]. cytochrome c oxidase, synechocystis (2 protons) (EC 1.9.3.1), encoded by M744_02050 or (M744_03160 and M744_03155 and M744_03150).
- 2 Reduced plastocyanin [lysosome] + 2 Oxidized ferredoxin [cytoplasm] + 2 Photosystem 1 photon [cytoplasm] -> 2 Oxidized plastocyanin [lysosome] + 2 Reduced ferredoxin [cytoplasm]. photosystem I (plastocyanin), encoded by M744_06150 and M744_06155 and M744_00275 and M744_11690 and M744_04555 and M744_10385 and M744_10390 and (M744_00945 or M744_12120) and M744_04560 and M744_06870a and M744_10010.
- 2 Ferrocytochrome c6 [lysosome] + 2 Oxidized ferredoxin [cytoplasm] + 2 Photosystem 1 photon [cytoplasm] -> 2 Ferricytochrome c6 [lysosome] + 2 Reduced ferredoxin [cytoplasm]. photosystem I (ferrocytochrome), encoded by M744_06150 and M744_06155 and M744_00275 and M744_11690 and M744_04555 and M744_10385 and M744_10390 and (M744_00945 or M744_12120) and M744_04560 and M744_06870a and M744_10010.
- 4 H+ [cytoplasm] + 2 Ferrocytochrome c6 [lysosome] + 0.5 O2 [lysosome] -> 2 H+ [lysosome] + 2 Ferricytochrome c6 [lysosome] + H2O [lysosome]. cytochrome c oxidase, synechocystis (2 protons) (EC 1.9.3.1), encoded by M744_02050 or (M744_03160 and M744_03155 and M744_03150).

Genes: M744_10480, M744_02050, M744_03160, M744_03155, M744_03150, M744_11820, M744_07645, M744_07650, M744_07425, M744_07420, M744_06150, M744_06155, M744_00275, M744_11690, M744_04555, M744_10385, M744_10390, M744_00945, M744_12120, M744_04560, M744_06870a, M744_10010, M744_12270, M744_09650, M744_00850, M744_13305, M744_13530, M744_10765, M744_10770, M744_01910, M744_predicted_psbI, M744_predicted_psbj, M744_00685, M744_10775, M744_13295, M744_01915, M744_11490, M744_03830, M744_08090, M744_06610, M744_08300, M744_13535, M744_01545, M744_07025, M744_06360, M744_06330, M744_01295